Unassigned in Klebsiella pneumoniae strain KP12772
Subsystem of iYL1228 strain model KP12772, a genome-scale metabolic model of Klebsiella pneumoniae strain KP12772. It holds 18 reactions and 26 genes.

1. Trans-aconitate methyltransferase (ACONMT), EC 2.1.1.144
   Trans-Aconitate + S-Adenosyl-L-methionine -> E-3-carboxy-2-pentenedioate 6-methyl ester + S-Adenosyl-L-homocysteine  (cytosol)
   Genes: KPN_01646

2. Apolipoprotein N-acyltransferase (phosphatidylethanolamine, periplasm) (ALPATE160pp)
   Applipoprotein + Phosphatidylethanolamine (dihexadecanoyl, n-C16:0) -> 2-Acyl-sn-glycero-3-phosphoethanolamine (n-C16:0) + Lipoprotein  (periplasm)
   Genes: lpp [KPN_02134] and lnt [KPN_00682]

3. Apolipoprotein N-acyltransferase (phosphatidylglycerol, periplasm) (ALPATG160pp)
   Applipoprotein + Phosphatidylglycerol (dihexadecanoyl, n-C16:0) -> 2-Acyl-sn-glycero-3-phosphoglycerol (n-C16:0) + Lipoprotein  (periplasm)
   Genes: lpp [KPN_02134] and lnt [KPN_00682]

4. Betaine-aldehyde dehydrogenase (BETALDHx), EC 1.2.1.8
   Betaine aldehyde + H2O + NAD+ -> Glycine betaine + 2 H+ + NADH  (cytosol)
   Genes: KPN_00585

5. Betaine-aldehyde dehydrogenase (BETALDHy), EC 1.2.1.8
   Betaine aldehyde + H2O + NADP+ -> Glycine betaine + 2 H+ + NADPH  (cytosol)
   Genes: KPN_00585

6. Catalase (CAT), EC 1.11.1.21, 1.11.1.6
   2 Hydrogen peroxide -> 2 H2O + O2  (cytosol)
   Genes: katE [KPN_01236] or KPN_01819

7. Cyanide sulfurtransferase (CYANST), EC 2.8.1.1
   Hydrogen cyanide + Thiosulfate -> H+ + Sulfite + Thiocyanate  (cytosol)
   Genes: glpE [KPN_03791]

8. DsbC:glutathione thiotransferase (DSBCGT)
   Protein disulfide isomerase II (oxidized) + 2 Reduced glutathione -> Protein disulfide isomerase II (reduced) + Oxidized glutathione  (periplasm)
   Genes: dsbC [KPN_03321]

9. DsbD reductase (DSBDR)
   Fused thiol:disulfide interchange protein (oxidized) + Reduced thioredoxin -> Fused thiol:disulfide interchange protein (reduced) + Oxidized thioredoxin  (cytosol)
   Genes: (dsbD [KPN_04526] and trxA [KPN_04282]) or (dsbD [KPN_04526] and trxC [KPN_02905])

10. DsbG:glutathione thiotransferase (DSBGGT)
   Periplasmic disulfide isomerase/thiol-disulphide oxidase (oxidized) + 2 Reduced glutathione -> Periplasmic disulfide isomerase/thiol-disulphide oxidase (reduced) + Oxidized glutathione  (periplasm)
   Genes: dsbG [KPN_00649]

11. Flavodoxin reductase (NADPH) (FLDR), EC 1.19.1.1, 1.19.1.
   Flavodoxin (oxidized) - obsolete + H+ + NADPH -> Flavodoxin (reduced) - obsolete + NADP+  (cytosol)
   Genes: (fpr [KPN_04002] and fldB [KPN_03323]) or (fpr [KPN_04002] and fldA [KPN_00707])

12. Glutaredoxin reductase (GRXR), EC 1.8.4.2
   Glutaredoxin (oxidized) + 2 Reduced glutathione -> Glutaredoxin (reduced) + Oxidized glutathione  (cytosol)
   Genes: ydhD [KPN_01992] or grxC [KPN_03954] or grxA [KPN_00880]

13. HCO3 equilibration reaction (HCO3E), EC 4.2.1.1
   CO2 + H2O <-> H+ + Bicarbonate  (cytosol)
   Genes: KPN_02014 or yadF [KPN_00134]

14. Phosphonate hydrogenase (periplasm) (PPTHpp)
   H2O + Phosphonate -> Hydrogen + Phosphate  (periplasm)
   Genes: phoA [KPN_00327]

15. Selenophosphate synthase (SELNPS), EC 2.7.9.3
   ATP C10H12N5O13P3 + H2O + Selenide -> AMP C10H12N5O7P + Phosphate + Selenophosphate  (cytosol)
   Genes: selD [KPN_01207]

16. Superoxide dismutase (SPODM), EC 1.15.1.1
   2 H+ + 2 Superoxide anion -> Hydrogen peroxide + O2  (cytosol)
   Genes: sodA [KPN_04217] or sodB [KPN_01994]

17. Superoxide dismutase (SPODMpp), EC 1.15.1.1
   2 H+ + 2 Superoxide anion -> Hydrogen peroxide + O2  (periplasm)
   Genes: sodC [KPN_01985]

18. Hydrogen peroxide reductase (thioredoxin) (THIORDXi), EC 1.11.1.15, 1.11.1.16
   Hydrogen peroxide + Reduced thioredoxin -> 2 H2O + Oxidized thioredoxin  (cytosol)
   Genes: (bcp [KPN_02814] and trxC [KPN_02905]) or (bcp [KPN_02814] and trxA [KPN_04282])